One subsystem of SRR9275122.asm1 (Gibbons-Lab/2021_microbiome_course_data), a genome-scale metabolic model of an organism or community that the file does not name: 8 reactions and 10 genes.
The model file names no subsystems; reactions are grouped by the subsystem or pathway that their identifiers have in BiGG, VMH, KEGG or MetaCyc, so a group may be only a fragment of its pathway.

1. CHOLD3
   Choline + Nicotinamide adenine dinucleotide phosphate => Betaine aldehyde + H+ + Nicotinamide adenine dinucleotide phosphate - reduced  (cytosol)
   Genes: k141_605_14

2. Betaine-aldehyde dehydrogenase, EC 1.2.1.8
   Betaine aldehyde + H2O + Nicotinamide adenine dinucleotide => Glycine betaine + 2 H+ + Nicotinamide adenine dinucleotide - reduced  (cytosol)
   Rhea 15305, 15306; KEGG R02565; MetaNetX MNXR96237

3. DABAAT, EC 2.6.1.76
   L-2,4-Diaminobutanoate + 2-Oxoglutarate + H+ => L-Aspartate 4-semialdehyde + L-Glutamate  (cytosol)
   Genes: k141_605_4
   Rhea 11160, 11161; KEGG R06977; MetaNetX MNXR97074

4. Glycine-cleavage complex, EC 1.4.4.2
   Glycine + H+ + Lipoylprotein S2X => S Aminomethyldihydrolipoylprotein CH6NS2X + CO2  (cytosol)
   Genes: k141_502_14 or (k141_502_14 and k141_79_79) or (k141_216_31 and k141_368_27 and k141_502_14)
   KEGG R03425; MetaNetX MNXR100067

5. 2-Oxobutanoate dehydrogenase, cytosolic
   2-Oxobutanoate + Coenzyme A + Nicotinamide adenine dinucleotide => CO2 + Nicotinamide adenine dinucleotide - reduced + Propanoyl-CoA  (cytosol)
   Genes: (k141_164_2 and k141_548_36) or (k141_368_27 and k141_548_36)
   Rhea 33223, 33224; MetaNetX MNXR102133

6. SERDA
   L-Serine => 2-aminoprop-2-enoate + H2O + H+  (cytosol)
   Genes: k141_553_1

7. APDH
   2-aminoprop-2-enoate + H2O + H+ => Ammonium + Pyruvate  (cytosol)

8. Serine racemase, EC 5.1.1.10, 5.1.1.18
   L-Serine <=> D-Serine  (cytosol)
   Genes: k141_159_50
   Rhea 10980, 10981; KEGG R00589; MetaNetX MNXR104348

Subsystem: Glycine, serine and threonine metabolism